ModelinRefCondition_pgp161_c (bgoli/cbmpy-dev): Transport, Outer Membrane Porin
Organism: an organism or community that the file does not name
44 reactions.
The model file names no subsystems; reactions are grouped by the subsystem or pathway that their identifiers have in BiGG, VMH, KEGG or MetaCyc, so a group may be only a fragment of its pathway.

reaction | equation | compartment | EC | gene rule | PMID
CA2tex: calcium (Ca+2) transport via diffusion (extracellular to periplasm) | Calcium [extracellular space] ⇌ Calcium [periplasm] | several | 3.6.3.8 | - | -
GLUtex: L-glutamate transport via diffusion (extracellular to periplasm) | L-Glutamate [extracellular space] ⇌ L-Glutamate [periplasm] | several | - | - | -
GLYtex: Glycine transport via diffusion (extracellular to periplasm) | Glycine [extracellular space] ⇌ Glycine [periplasm] | several | - | - | -
GLNtex: L-glutamine transport via diffusion (extracellular to periplasm) | L-Glutamine [extracellular space] ⇌ L-Glutamine [periplasm] | several | - | - | -
FE2tex: iron (II) transport via diffusion (extracellular to periplasm) | Fe2+ [extracellular space] ⇌ Fe2+ [periplasm] | several | - | - | -
MOBDtex: molybdate transport via diffusion (extracellular to periplasm) | Molybdate [extracellular space] ⇌ Molybdate [periplasm] | several | - | - | -
H2Otex: H2O transport via diffusion (extracellular to periplasm) | H2O [extracellular space] ⇌ H2O [periplasm] | several | - | - | -
Htex: proton transport via diffusion (extracellular to periplasm) | H+ [extracellular space] ⇌ H+ [periplasm] | several | - | - | -
MALtex: Malate transport via diffusion (extracellular to periplasm) | L-Malate [extracellular space] ⇌ L-Malate [periplasm] | several | - | - | -
PYRtex: pyruvate transport via diffusion (extracellular to periplasm) | Pyruvate [extracellular space] ⇌ Pyruvate [periplasm] | several | - | - | -
AKGtex: alpha-ketoglutarate transport via diffusion (extracellular to periplasm) | 2-Oxoglutarate [extracellular space] ⇌ 2-Oxoglutarate [periplasm] | several | - | - | -
H2tex: hydrogen transport | H2 [extracellular space] ⇌ H2 [periplasm] | several | - | - | -
SUCRtex: sucrose transport transport via diffusion (extracellular to periplasm) | Sucrose [extracellular space] ⇌ Sucrose [periplasm] | several | - | - | -
GLCtex: glucose transport via diffusion (extracellular to periplasm) | D-Glucose [extracellular space] ⇌ D-Glucose [periplasm] | several | - | - | -
LEUtex: L-leucine transport via diffusion (extracellular to periplasm) | L-Leucine [extracellular space] ⇌ L-Leucine [periplasm] | several | - | - | -
CU2tex: copper (Cu+2) transport via diffusion (extracellular to periplasm) | Cu2+ [extracellular space] ⇌ Cu2+ [periplasm] | several | - | - | -
ALAtex: L-alanine transport via diffusion (extracellular to periplasm) | L-Alanine [extracellular space] ⇌ L-Alanine [periplasm] | several | - | - | -
NH4tex: ammonia transport via diffusion (extracellular to periplasm) | Ammonium [extracellular space] ⇌ Ammonium [periplasm] | several | - | - | -
ARGtex: L-arginine transport via diffusion (extracellular to periplasm) | L-Arginine [extracellular space] ⇌ L-Arginine [periplasm] | several | - | - | -
SO4tex: sulfate transport via diffusion (extracellular to periplasm) | Sulfate [extracellular space] ⇌ Sulfate [periplasm] | several | - | - | -
SPMDtex: spermidine transport via diffusion (extracellular to periplasm) | Spermidine [extracellular space] ⇌ Spermidine [periplasm] | several | - | - | -
PROtex: L-proline transport via diffusion (extracellular to periplasm) | L-Proline [extracellular space] ⇌ L-Proline [periplasm] | several | - | - | -
PTRCtex: putrescine transport via diffusion (extracellular to periplasm) | Putrescine [extracellular space] ⇌ Putrescine [periplasm] | several | - | - | -
ETOHtex: Ethanol transport via diffusion (extracellular to periplasm) | Ethanol [extracellular space] ⇌ Ethanol [periplasm] | several | - | - | -
HIStex: L-histidine transport via diffusion (extracellular to periplasm) | L-Histidine [extracellular space] ⇌ L-Histidine [periplasm] | several | - | - | -
O2tex: oxygen transport via diffusion (extracellular to periplasm) | O2 [extracellular space] ⇌ O2 [periplasm] | several | - | - | -
FE3tex: iron (III) transport via diffusion (extracellular to periplasm) | Fe3+ [extracellular space] ⇌ Fe3+ [periplasm] | several | - | - | -
ACtex: acetate transport via diffusion (extracellular to periplasm) | Acetate [extracellular space] ⇌ Acetate [periplasm] | several | - | - | -
MNtex: Manganese (Mn+2) transport via diffusion (extracellular to periplasm) | Mn2+ [extracellular space] ⇌ Mn2+ [periplasm] | several | - | - | -
NAtex: sodium transport via diffusion (extracellular to periplasm) | Sodium [extracellular space] ⇌ Sodium [periplasm] | several | - | - | -
LYStex: L-lysine transport via diffusion (extracellular to periplasm) | L-Lysine [extracellular space] ⇌ L-Lysine [periplasm] | several | - | - | -
UREAtex: Urea transport via diffusion (extracellular to periplasm) | Urea [extracellular space] ⇌ Urea [periplasm] | several | - | - | -
NO3tex: nitrate transport via diffusion (extracellular to periplasm) | Nitrate [extracellular space] ⇌ Nitrate [periplasm] | several | - | - | -
FUMtex: fumarate transport via diffusion (extracellular to periplasm) | Fumarate [extracellular space] ⇌ Fumarate [periplasm] | several | - | - | -
FRUtex: D-fructose transport via diffusion (extracellular to periplasm) | D-Fructose [extracellular space] ⇌ D-Fructose [periplasm] | several | - | - | -
COBALT2tex: cobalt (Co+2) transport via diffusion (extracellular to periplasm) | Co2+ [extracellular space] ⇌ Co2+ [periplasm] | several | - | - | -
SUCCtex: succinate transport via diffusion (extracellular to periplasm) | Succinate [extracellular space] ⇌ Succinate [periplasm] | several | - | - | -
CYNTtex: Cyanate transport via diffusion (extracellular to periplasm) | Cyanate [extracellular space] ⇌ Cyanate [periplasm] | several | - | - | -
PItex: phosphate transport via diffusion (extracellular to periplasm) | Phosphate [extracellular space] ⇌ Phosphate [periplasm] | several | - | - | -
CITtex: citrate transport via diffusion (extracellular to periplasm) | Citrate [extracellular space] ⇌ Citrate [periplasm] | several | - | - | -
SERtex: L-serine transport via diffusion (extracellular to periplasm) | L-Serine [extracellular space] ⇌ L-Serine [periplasm] | several | - | - | -
CO2tex: CO2 transport via diffusion (extracellular to periplasm) | CO2 [extracellular space] ⇌ CO2 [periplasm] | several | - | - | -
Zn2tex: zinc (Zn+2) transport via diffusion (extracellular to periplasm) | Zinc [extracellular space] ⇌ Zinc [periplasm] | several | - | - | -
MG2tex: magnesium (Mg+2) transport via diffusion (extracellular to periplasm) | magnesium [extracellular space] ⇌ magnesium [periplasm] | several | - | - | -